AGORA2 Escherichia coli KO11: Tetrahydrobiopterin metabolism
Organism: Escherichia coli KO11
3 reactions and 2 genes.

- 6,7-dihydrobiopterin + proton + Nicotinamide adenine dinucleotide - reduced → Nicotinamide adenine dinucleotide + 5,6,7,8-tetrahydrobiopterin in the cytosol. 6, 7-Dihydropteridine Reductase (EC 1.5.1.34), encoded by KO11_RS21800.
- GTP + Water → 7,8-dihydroneopterin 3-triphosphate(4-) + Formate + proton in the cytosol. GTP Cyclohydrolase I (EC 3.5.4.16), encoded by 595495.5.1633_1.peg.
- 6,7-dihydrobiopterin + proton + Nicotinamide adenine dinucleotide phosphate - reduced → Nicotinamide adenine dinucleotide phosphate + 5,6,7,8-tetrahydrobiopterin in the cytosol. NADPH:6, 7-Dihydropteridine Oxidoreductase Ec:1.5.1.34, encoded by KO11_RS21800.

Genes: KO11_RS21800, 595495.5.1633_1.peg